One subsystem of Bradyrhizobium japonicum (jmcamza/biotech-strains-gems), a genome-scale metabolic model of Bradyrhizobium japonicum: 19 reactions and 33 genes.
The model file names no subsystems; reactions are grouped by the subsystem or pathway that their identifiers have in BiGG, VMH, KEGG or MetaCyc, so a group may be only a fragment of its pathway.

reaction | equation | compartment | EC | gene rule | PMID
3-deoxy-D-arabino-heptulosonate 7-phosphate synthetase | D-Erythrose 4-phosphate + H2O + Phosphoenolpyruvate => 2-Dehydro-3-deoxy-D-arabino-heptonate 7-phosphate + Phosphate | cytosol | 2.5.1.54 | WP_014495492.1 or WP_014496150.1 | -
3-dehydroquinate synthase | 2-Dehydro-3-deoxy-D-arabino-heptonate 7-phosphate => 3-Dehydroquinate + Phosphate | cytosol | 4.2.3.4 | WP_014490403.1 | -
3-dehydroquinate dehydratase, irreversible | 3-Dehydroquinate => 3-Dehydroshikimate + H2O | cytosol | 4.2.1.10 | aroQ or WP_014498476.1 | -
Shikimate dehydrogenase | 3-Dehydroshikimate + H+ + Nicotinamide adenine dinucleotide phosphate - reduced <=> Nicotinamide adenine dinucleotide phosphate + Shikimate | cytosol | 1.1.1.282 | WP_014491259.1 or WP_028169838.1 | -
Shikimate kinase | ATP + Shikimate => ADP + H+ + Shikimate 5-phosphate | cytosol | 2.7.1.71 | WP_014490404.1 or QIH94_RS01215 | -
3-phosphoshikimate 1-carboxyvinyltransferase | Phosphoenolpyruvate + Shikimate 5-phosphate <=> 5-O-(1-Carboxyvinyl)-3-phosphoshikimate + Phosphate | cytosol | 2.5.1.19 | WP_014490917.1 | -
Chorismate synthase | 5-O-(1-Carboxyvinyl)-3-phosphoshikimate => Chorismate + Phosphate | cytosol | 4.2.3.5 | WP_014497219.1 | -
Anthranilate synthase | Chorismate + L-Glutamine => Anthranilate + L-Glutamate + H+ + Pyruvate | cytosol | 4.1.3.27 | QIH94_RS35655 or WP_039228489.1 or (WP_014497768.1 and QIH94_RS35655) or (QIH94_RS35655 and WP_039228489.1) | -
Anthranilate phosphoribosyltransferase | Anthranilate + 5-Phospho-alpha-D-ribose 1-diphosphate => Diphosphate + N-(5-Phospho-D-ribosyl)anthranilate | cytosol | 2.4.2.18 | WP_014494983.1 or QIH94_RS35655 or trpD or WP_039228489.1 | -
Phosphoribosylanthranilate isomerase (irreversible) | N-(5-Phospho-D-ribosyl)anthranilate => 1-(2-Carboxyphenylamino)-1-deoxy-D-ribulose 5-phosphate | cytosol | 5.3.1.24 | WP_014490922.1 | -
Indole-3-glycerol-phosphate synthase | 1-(2-Carboxyphenylamino)-1-deoxy-D-ribulose 5-phosphate + H+ => C'-(3-Indolyl)-glycerol 3-phosphate + CO2 + H2O | cytosol | 4.1.1.48 | WP_014493467.1 or WP_014494982.1 | -
Tryptophan synthase (indoleglycerol phosphate) | C'-(3-Indolyl)-glycerol 3-phosphate + L-Serine => Glyceraldehyde 3-phosphate + H2O + L-Tryptophan | cytosol | 4.2.1.20 | WP_014490923.1 and WP_014490924.1 | -
Tryptophan synthase (indoleglycerol phosphate) | C'-(3-Indolyl)-glycerol 3-phosphate => Glyceraldehyde 3-phosphate + Indole | cytosol | 4.2.1.20 | WP_014490924.1 | -
Tryptophan synthase (indole) | Indole + L-Serine => H2O + L-Tryptophan | cytosol | 4.2.1.20 | WP_014490923.1 | -
Phenylalanine transaminase | 2-Oxoglutarate + L-Phenylalanine <=> L-Glutamate + Phenylpyruvate | cytosol | 2.6.1.9 | QIH94_RS35445 or WP_014490449.1 or WP_014490560.1 or WP_014490810.1 or WP_014491666.1 or WP_014492041.1 or WP_014496526.1 or WP_038932055.1 | -
Tyrosine transaminase | 2-Oxoglutarate + L-Tyrosine <=> 3-(4-Hydroxyphenyl)pyruvate + L-Glutamate | cytosol | 2.6.1.1, 2.6.1.5, 2.6.1.57 | QIH94_RS35445 or WP_014490560.1 or WP_014490810.1 or WP_014491666.1 or WP_014492041.1 or WP_038932055.1 | -
Chorismate mutase | Chorismate => Prephenate | cytosol | 5.4.99.5 | WP_014498246.1 or WP_014498334.1 or WP_028170106.1 | -
Prephenate dehydrogenase | Nicotinamide adenine dinucleotide + Prephenate => 3-(4-Hydroxyphenyl)pyruvate + CO2 + Nicotinamide adenine dinucleotide - reduced | cytosol | 1.3.1.12 | WP_014490917.1 or WP_014491665.1 or WP_014498334.1 | -
Prephenate dehydratase | H+ + Prephenate => CO2 + H2O + Phenylpyruvate | cytosol | 4.2.1.91 | WP_014498246.1 or WP_028170106.1 | -

Subsystem: Tyrosine, Tryptophan, and Phenylalanine Metabolism